Pathway: Styrene degradation - Mycobacterium intracellulare ATCC 13950
KEGG pathway mia00643
Organism: Mycobacterium intracellulare ATCC 13950 (Prokaryotes > Bacteria > Actinomycetota > Mycobacterium)
Genes are placed on KEGG's reference pathway by orthology. The organism may not use every step.
Class: Metabolism > Xenobiotics biodegradation and metabolism

Reactions
  Homogentisate => 4-Maleylacetoacetate. Homogentisate + Oxygen <=> 4-Maleylacetoacetate (R02519, EC 1.13.11.5). Catalysed by homogentisate 1,2-dioxygenase: OCU_38710.
  Acrylamide => Acrylic acid. Acrylic acid + Ammonia <=> Acrylamide + H2O (R05551, EC 3.5.1.4). Catalysed by amidase: OCU_20260, OCU_15590, OCU_35820, OCU_05890.
  2-Hydroxy-6-oxoocta-2,4,7-trienoate => Acrylic acid + 2-Hydroxy-2,4-pentadienoate. 2-Hydroxy-6-oxoocta-2,4,7-trienoate + H2O <=> 2-Hydroxy-2,4-pentadienoate + Acrylic acid (R05362, EC 3.7.1.9). Catalysed by 2-hydroxymuconate-semialdehyde hydrolase: OCU_07410.
  Phenylacetaldehyde => Phenylacetic acid. Phenylacetaldehyde + NAD+ + H2O <=> Phenylacetic acid + NADH + H+ (R02536, EC 1.2.1.39). Catalysed by phenylacetaldehyde dehydrogenase: OCU_20860, OCU_25790.
  2-Phenylacetamide => Phenylacetic acid. 2-Phenylacetamide + H2O <=> Phenylacetic acid + Ammonia (R02540, EC 3.5.1.4). Catalysed by amidase: OCU_20260, OCU_15590, OCU_35820, OCU_05890.
  Phenylacetonitrile => Phenylacetic acid. Phenylacetonitrile + 2 H2O <=> Phenylacetic acid + Ammonia (R07855, EC 3.5.5.1). Catalysed by nitrilase: OCU_40410.
